A KEGG organism pathway
Organism: Vreelandella titanicae (Prokaryotes > Bacteria > other Gammaproteobacteria > Vreelandella)
Projected from a reference pathway through KEGG orthologs, so not all of it need apply to this organism.
Only part of this genome's gene assignments is listed here. (part 1 of 3)

Reaction sequence 1:
Step 1: Pyruvate <=> (S)-2-Acetolactate. (S)-2-Acetolactate + CO2 <=> 2 Pyruvate (R00226, EC 2.2.1.6). Catalysed by acetolactate synthase I/II/III large subunit: HZS52_08940, HZS52_09655, HZS52_23225; acetolactate synthase I/III small subunit: ilvN (HZS52_09660).
Step 2: (S)-2-Acetolactate <=> 3-Hydroxy-3-methyl-2-oxobutanoic acid (R05071, EC 1.1.1.86). Catalysed by ketol-acid reductoisomerase: ilvC (HZS52_22490).
Step 3: 3-Hydroxy-3-methyl-2-oxobutanoic acid <=> (R)-2,3-Dihydroxy-3-methylbutanoate. (R)-2,3-Dihydroxy-3-methylbutanoate + NADP+ <=> 3-Hydroxy-3-methyl-2-oxobutanoic acid + NADPH + H+ (R04440, EC 1.1.1.86). Catalysed by ketol-acid reductoisomerase: ilvC.
  Alternative to steps 2-3: (S)-2-Acetolactate => (R)-2,3-Dihydroxy-3-methylbutanoate. (R)-2,3-Dihydroxy-3-methylbutanoate + NADP+ <=> (S)-2-Acetolactate + NADPH + H+ (R04439, EC 1.1.1.86). Catalysed by ketol-acid reductoisomerase: ilvC.
Step 4: (R)-2,3-Dihydroxy-3-methylbutanoate <=> 3-Methyl-2-oxobutanoic acid. (R)-2,3-Dihydroxy-3-methylbutanoate <=> 3-Methyl-2-oxobutanoic acid + H2O (R04441, EC 4.2.1.9). Catalysed by dihydroxy-acid dehydratase: ilvD (HZS52_12895), ilvD (HZS52_20835).
Step 5: 3-Methyl-2-oxobutanoic acid <=> L-Valine. L-Valine + 2-Oxoglutarate <=> 3-Methyl-2-oxobutanoic acid + L-Glutamate (R01214, EC 2.6.1.42). Catalysed by branched-chain amino acid aminotransferase: HZS52_00670, HZS52_01210, HZS52_02460.
Step 6: New starting compound: 2-Oxobutanoate <=> (S)-2-Aceto-2-hydroxybutanoate. Pyruvate + 2-Oxobutanoate <=> (S)-2-Aceto-2-hydroxybutanoate + CO2 (R08648, EC 2.2.1.6). Catalysed by acetolactate synthase I/II/III large subunit: HZS52_08940, HZS52_09655, HZS52_23225; acetolactate synthase I/III small subunit: ilvN.
Step 7: (S)-2-Aceto-2-hydroxybutanoate <=> (R)-3-Hydroxy-3-methyl-2-oxopentanoate (R05069, EC 1.1.1.86). Catalysed by ketol-acid reductoisomerase: ilvC.
Step 8: (R)-3-Hydroxy-3-methyl-2-oxopentanoate <=> (R)-2,3-Dihydroxy-3-methylpentanoate. (R)-2,3-Dihydroxy-3-methylpentanoate + NADP+ <=> (R)-3-Hydroxy-3-methyl-2-oxopentanoate + NADPH + H+ (R05068, EC 1.1.1.86). Catalysed by ketol-acid reductoisomerase: ilvC.
Step 9: (R)-2,3-Dihydroxy-3-methylpentanoate <=> (S)-3-Methyl-2-oxopentanoic acid. (R)-2,3-Dihydroxy-3-methylpentanoate <=> (S)-3-Methyl-2-oxopentanoic acid + H2O (R05070, EC 4.2.1.9). Catalysed by dihydroxy-acid dehydratase: ilvD.
Step 10: (S)-3-Methyl-2-oxopentanoic acid <=> L-Isoleucine. L-Isoleucine + 2-Oxoglutarate <=> (S)-3-Methyl-2-oxopentanoic acid + L-Glutamate (R02199, EC 2.6.1.42). Catalysed by branched-chain amino acid aminotransferase: HZS52_00670, HZS52_01210, HZS52_02460.

Reaction sequence 2 (genes listed for only part of it):
Step 1: L-Glutamate <=> L-Glutamyl-tRNA(Glu). tRNA(Glu) + L-Glutamate + ATP <=> L-Glutamyl-tRNA(Glu) + Diphosphate + AMP (R05578, EC 6.1.1.17). Catalysed by glutamyl-tRNA synthetase: HZS52_22010.
Step 2: L-Glutamyl-tRNA(Glu) <=> (S)-4-Amino-5-oxopentanoate. L-Glutamyl-tRNA(Glu) + NADPH + H+ <=> (S)-4-Amino-5-oxopentanoate + tRNA(Glu) + NADP+ (R04109, EC 1.2.1.70). Catalysed by glutamyl-tRNA reductase: HZS52_12315.
Step 3: (S)-4-Amino-5-oxopentanoate <=> 5-Aminolevulinate. 5-Aminolevulinate <=> (S)-4-Amino-5-oxopentanoate (R02272, EC 5.4.3.8). Catalysed by glutamate-1-semialdehyde 2,1-aminomutase: hemL (HZS52_04450).
Step 4: 5-Aminolevulinate <=> Porphobilinogen. 2 5-Aminolevulinate <=> Porphobilinogen + 2 H2O (R00036, EC 4.2.1.24). Catalysed by porphobilinogen synthase: hemB (HZS52_10125).
Step 5: Porphobilinogen <=> Hydroxymethylbilane. 4 Porphobilinogen + H2O <=> Hydroxymethylbilane + 4 Ammonia (R00084, EC 2.5.1.61). Catalysed by hydroxymethylbilane synthase: hemC (HZS52_05655).
Step 6: Hydroxymethylbilane <=> Uroporphyrinogen III. Hydroxymethylbilane <=> Uroporphyrinogen III + H2O (R03165, EC 4.2.1.75). Catalysed by uroporphyrinogen-III synthase: HZS52_05650.
Step 7: Uroporphyrinogen III <=> Coproporphyrinogen III. Uroporphyrinogen III <=> Coproporphyrinogen III + 4 CO2 (R03197, EC 4.1.1.37). Catalysed by uroporphyrinogen decarboxylase: hemE (HZS52_06075).
Step 8: Coproporphyrinogen III <=> Protoporphyrinogen IX. Coproporphyrinogen III + Oxygen <=> Protoporphyrinogen IX + 2 CO2 + 2 H2O (R03220, EC 1.3.3.3). Catalysed by coproporphyrinogen III oxidase: hemF (HZS52_00885). Alternatively: Coproporphyrinogen III + 2 S-Adenosyl-L-methionine <=> Protoporphyrinogen IX + 2 CO2 + 2 L-Methionine + 2 5'-Deoxyadenosine (R06895, EC 1.3.98.3). Catalysed by oxygen-independent coproporphyrinogen III oxidase: hemN (HZS52_10415), hemN (HZS52_17285).
Step 9: Protoporphyrinogen IX => Protoporphyrin. Reaction R03222 or R09489 or R12605.
Step 10: Protoporphyrin <=> Heme. Protoporphyrin + Fe2+ <=> Heme + 2 H+ (R00310, EC 4.98.1.1). Catalysed by protoporphyrin/coproporphyrin ferrochelatase: HZS52_13180.

Reaction sequence 3:
Step 1: GTP <=> 2,5-Diamino-6-(5-phospho-D-ribosylamino)pyrimidin-4(3H)-one. GTP + 4 H2O <=> Formate + 2,5-Diamino-6-(5-phospho-D-ribosylamino)pyrimidin-4(3H)-one + 2 Orthophosphate (R00425, EC 3.5.4.25). Catalysed by GTP cyclohydrolase II: ribA (HZS52_06080), ribA (HZS52_22340); 3,4-dihydroxy 2-butanone 4-phosphate synthase / GTP cyclohydrolase II: ribB (HZS52_20880).
Step 2: 2,5-Diamino-6-(5-phospho-D-ribosylamino)pyrimidin-4(3H)-one <=> 5-Amino-6-(5'-phosphoribosylamino)uracil. 2,5-Diamino-6-(5-phospho-D-ribosylamino)pyrimidin-4(3H)-one + H2O <=> 5-Amino-6-(5'-phosphoribosylamino)uracil + Ammonia (R03459, EC 3.5.4.26). Catalysed by diaminohydroxyphosphoribosylaminopyrimidine deaminase / 5-amino-6-(5-phosphoribosylamino)uracil reductase: ribD (HZS52_20885), HZS52_22345.
Step 3: 5-Amino-6-(5'-phosphoribosylamino)uracil <=> 5-Amino-6-(5'-phospho-D-ribitylamino)uracil. 5-Amino-6-(5'-phospho-D-ribitylamino)uracil + NADP+ <=> 5-Amino-6-(5'-phosphoribosylamino)uracil + NADPH + H+ (R03458, EC 1.1.1.193). Catalysed by diaminohydroxyphosphoribosylaminopyrimidine deaminase / 5-amino-6-(5-phosphoribosylamino)uracil reductase: ribD, HZS52_22345.
Step 4: 5-Amino-6-(5'-phospho-D-ribitylamino)uracil <=> 5-Amino-6-(1-D-ribitylamino)uracil. 5-Amino-6-(5'-phospho-D-ribitylamino)uracil + H2O <=> 5-Amino-6-(1-D-ribitylamino)uracil + Orthophosphate (R07280, EC 3.1.3.104). Catalysed by FMN hydrolase / 5-amino-6-(5-phospho-D-ribitylamino)uracil phosphatase: HZS52_05690.
Step 5: New starting compound: D-Ribulose 5-phosphate <=> L-3,4-Dihydroxybutan-2-one 4-phosphate. D-Ribulose 5-phosphate <=> L-3,4-Dihydroxybutan-2-one 4-phosphate + Formate (R07281, EC 4.1.99.12). Catalysed by 3,4-dihydroxy 2-butanone 4-phosphate synthase / GTP cyclohydrolase II: ribB.
Step 6: 5-Amino-6-(1-D-ribitylamino)uracil + L-3,4-Dihydroxybutan-2-one 4-phosphate <=> 6,7-Dimethyl-8-(D-ribityl)lumazine. 5-Amino-6-(1-D-ribitylamino)uracil + L-3,4-Dihydroxybutan-2-one 4-phosphate <=> 6,7-Dimethyl-8-(D-ribityl)lumazine + 2 H2O + Orthophosphate (R04457, EC 2.5.1.78). Catalysed by 6,7-dimethyl-8-ribityllumazine synthase: HZS52_11840, ribE (HZS52_20875).
Step 7: 6,7-Dimethyl-8-(D-ribityl)lumazine <=> Riboflavin. 2 6,7-Dimethyl-8-(D-ribityl)lumazine <=> Riboflavin + 5-Amino-6-(1-D-ribitylamino)uracil (R00066, EC 2.5.1.9). Catalysed by riboflavin synthase: HZS52_15790.
Step 8: Riboflavin <=> FMN. ATP + Riboflavin <=> ADP + FMN (R00549, EC 2.7.1.26). Catalysed by riboflavin kinase / FMN adenylyltransferase: ribF (HZS52_09420).
Step 9: FMN <=> FAD. ATP + FMN <=> Diphosphate + FAD (R00161, EC 2.7.7.2). Catalysed by riboflavin kinase / FMN adenylyltransferase: ribF.

Reaction sequence 4 (genes listed for only part of it):
Step 1: 5-Phospho-alpha-D-ribose 1-diphosphate <=> 1-(5-Phospho-D-ribosyl)-ATP. 1-(5-Phospho-D-ribosyl)-ATP + Diphosphate <=> ATP + 5-Phospho-alpha-D-ribose 1-diphosphate (R01071, EC 2.4.2.17). Catalysed by ATP phosphoribosyltransferase: HZS52_19280.
Step 2: 1-(5-Phospho-D-ribosyl)-ATP <=> Phosphoribosyl-AMP. 1-(5-Phospho-D-ribosyl)-ATP + H2O <=> Phosphoribosyl-AMP + Diphosphate (R04035, EC 3.6.1.31). Catalysed by phosphoribosyl-ATP pyrophosphohydrolase: HZS52_10150.
Step 3: Phosphoribosyl-AMP <=> 5-(5-Phospho-D-ribosylaminoformimino)-1-(5-phosphoribosyl)-imidazole-4-carboxamide. Phosphoribosyl-AMP + H2O <=> 5-(5-Phospho-D-ribosylaminoformimino)-1-(5-phosphoribosyl)-imidazole-4-carboxamide (R04037, EC 3.5.4.19). Catalysed by phosphoribosyl-AMP cyclohydrolase: hisI (HZS52_16855).
Step 4: 5-(5-Phospho-D-ribosylaminoformimino)-1-(5-phosphoribosyl)-imidazole-4-carboxamide <=> N-(5'-Phospho-D-1'-ribulosylformimino)-5-amino-1-(5''-phospho-D-ribosyl)-4-imidazolecarboxamide (R04640, EC 5.3.1.16). Catalysed by phosphoribosylformimino-5-aminoimidazole carboxamide ribotide isomerase: hisA (HZS52_09730).
Step 5: N-(5'-Phospho-D-1'-ribulosylformimino)-5-amino-1-(5''-phospho-D-ribosyl)-4-imidazolecarboxamide <=> D-erythro-1-(Imidazol-4-yl)glycerol 3-phosphate. N-(5'-Phospho-D-1'-ribulosylformimino)-5-amino-1-(5''-phospho-D-ribosyl)-4-imidazolecarboxamide + L-Glutamine <=> D-erythro-1-(Imidazol-4-yl)glycerol 3-phosphate + 1-(5'-Phosphoribosyl)-5-amino-4-imidazolecarboxamide + L-Glutamate (R04558, EC 4.3.2.10). Catalysed by imidazole glycerol-phosphate synthase subunit HisF: hisF (HZS52_09725); imidazole glycerol-phosphate synthase subunit HisH: hisH (HZS52_09735).
Step 6: D-erythro-1-(Imidazol-4-yl)glycerol 3-phosphate <=> 3-(Imidazol-4-yl)-2-oxopropyl phosphate. D-erythro-1-(Imidazol-4-yl)glycerol 3-phosphate <=> 3-(Imidazol-4-yl)-2-oxopropyl phosphate + H2O (R03457, EC 4.2.1.19). Catalysed by imidazoleglycerol-phosphate dehydratase: hisB (HZS52_09740).
Step 7: 3-(Imidazol-4-yl)-2-oxopropyl phosphate <=> L-Histidinol phosphate. L-Histidinol phosphate + 2-Oxoglutarate <=> 3-(Imidazol-4-yl)-2-oxopropyl phosphate + L-Glutamate (R03243, EC 2.6.1.9). Catalysed by histidinol-phosphate aminotransferase: HZS52_00665, HZS52_09685.
Step 8: L-Histidinol phosphate <=> L-Histidinol. Reaction R03013.
Step 9: L-Histidinol <=> L-Histidinal. L-Histidinol + NAD+ <=> L-Histidinal + NADH + H+ (R03012, EC 1.1.1.23). Catalysed by histidinol dehydrogenase: hisD (HZS52_19275).
Step 10: L-Histidinal <=> L-Histidine. L-Histidinal + H2O + NAD+ <=> L-Histidine + NADH + H+ (R01163, EC 1.1.1.23). Catalysed by histidinol dehydrogenase: hisD.

Reaction sequence 5:
Step 1: Chorismate <=> 4-Hydroxybenzoate. 4-Hydroxybenzoate + Pyruvate <=> Chorismate (R01302, EC 4.1.3.40). Catalysed by chorismate lyase: HZS52_04955.
Step 2: 4-Hydroxybenzoate + all-trans-Polyprenyl diphosphate <=> 4-Hydroxy-3-polyprenylbenzoate. all-trans-Polyprenyl diphosphate + 4-Hydroxybenzoate <=> 4-Hydroxy-3-polyprenylbenzoate + Diphosphate (R05000, EC 2.5.1.39). Catalysed by 4-hydroxybenzoate polyprenyltransferase: ubiA (HZS52_04960).
Step 3: 4-Hydroxy-3-polyprenylbenzoate <=> 2-Polyprenylphenol. 2-Polyprenylphenol + CO2 <=> 4-Hydroxy-3-polyprenylbenzoate (R04985, EC 4.1.1.98). Catalysed by 4-hydroxy-3-polyprenylbenzoate decarboxylase: ubiD (HZS52_01340); flavin prenyltransferase: HZS52_15240.
Step 4: 2-Polyprenylphenol <=> 2-Polyprenyl-6-hydroxyphenol. 2-Polyprenylphenol + NADPH + H+ + Oxygen <=> 2-Polyprenyl-6-hydroxyphenol + NADP+ + H2O (R08768, EC 1.14.13.240). Catalysed by 2-polyprenylphenol 6-hydroxylase: HZS52_04230.
Step 5: 2-Polyprenyl-6-hydroxyphenol <=> 2-Polyprenyl-6-methoxyphenol. 2-Polyprenyl-6-hydroxyphenol + S-Adenosyl-L-methionine <=> 2-Polyprenyl-6-methoxyphenol + S-Adenosyl-L-homocysteine (R08769, EC 2.1.1.222). Catalysed by 2-polyprenyl-6-hydroxyphenyl methylase / 3-demethylubiquinone-9 3-methyltransferase: ubiG (HZS52_16940).
Step 6: 2-Polyprenyl-6-methoxyphenol <=> 2-Methoxy-6-all-trans-polyprenyl-1,4-benzoquinol. 2-Polyprenyl-6-methoxyphenol + Oxygen <=> 2-Methoxy-6-all-trans-polyprenyl-1,4-benzoquinol + H2O (R12658, EC 1.14.13.-). Catalysed by 2-octaprenyl-6-methoxyphenol hydroxylase: ubiH (HZS52_04235).
Step 7: 2-Methoxy-6-all-trans-polyprenyl-1,4-benzoquinol <=> 5-Methoxy-2-methyl-3-(all-trans-polyprenyl)benzene-1,4-diol. S-Adenosyl-L-methionine + 2-Methoxy-6-all-trans-polyprenyl-1,4-benzoquinol <=> S-Adenosyl-L-homocysteine + 5-Methoxy-2-methyl-3-(all-trans-polyprenyl)benzene-1,4-diol (R09737, EC 2.1.1.201). Catalysed by demethylmenaquinone methyltransferase / 2-methoxy-6-polyprenyl-1,4-benzoquinol methylase: ubiE (HZS52_10165).
Step 8: 5-Methoxy-2-methyl-3-(all-trans-polyprenyl)benzene-1,4-diol <=> 3-Demethylubiquinol. 5-Methoxy-2-methyl-3-(all-trans-polyprenyl)benzene-1,4-diol + Reduced acceptor + Oxygen <=> 3-Demethylubiquinol + Acceptor + H2O (R12067, EC 1.14.99.60). Catalysed by 3-demethoxyubiquinol 3-hydroxylase: HZS52_00505; 3-demethoxyubiquinol 3-hydroxylase: coq7 (HZS52_13270).
Step 9: 3-Demethylubiquinol <=> Ubiquinol. S-Adenosyl-L-methionine + 3-Demethylubiquinol <=> S-Adenosyl-L-homocysteine + Ubiquinol (R12657, EC 2.1.1.64). Catalysed by 2-polyprenyl-6-hydroxyphenyl methylase / 3-demethylubiquinone-9 3-methyltransferase: ubiG.

Reaction sequence 6:
Step 1: Phosphoenolpyruvate + D-Erythrose 4-phosphate <=> 2-Dehydro-3-deoxy-D-arabino-heptonate 7-phosphate. Phosphoenolpyruvate + D-Erythrose 4-phosphate + H2O <=> 2-Dehydro-3-deoxy-D-arabino-heptonate 7-phosphate + Orthophosphate (R01826, EC 2.5.1.54). Catalysed by 3-deoxy-7-phosphoheptulonate synthase: HZS52_01330, HZS52_18815.
Step 2: 2-Dehydro-3-deoxy-D-arabino-heptonate 7-phosphate <=> 3-Dehydroquinate. 2-Dehydro-3-deoxy-D-arabino-heptonate 7-phosphate <=> 3-Dehydroquinate + Orthophosphate (R03083, EC 4.2.3.4). Catalysed by 3-dehydroquinate synthase: aroB (HZS52_00380).
Step 3: 3-Dehydroquinate <=> 3-Dehydroshikimate. 3-Dehydroquinate <=> 3-Dehydroshikimate + H2O (R03084, EC 4.2.1.10). Catalysed by 3-dehydroquinate dehydratase II: aroQ (HZS52_05090), HZS52_07420.
Step 4: 3-Dehydroshikimate <=> Shikimate. Shikimate + NADP+ <=> 3-Dehydroshikimate + NADPH + H+ (R02413, EC 1.1.1.25). Catalysed by shikimate dehydrogenase: aroE (HZS52_00880).
Step 5: Shikimate <=> Shikimate 3-phosphate. ATP + Shikimate <=> ADP + Shikimate 3-phosphate (R02412, EC 2.7.1.71). Catalysed by shikimate kinase: aroK (HZS52_00385).
Step 6: Shikimate 3-phosphate <=> 5-O-(1-Carboxyvinyl)-3-phosphoshikimate. Phosphoenolpyruvate + Shikimate 3-phosphate <=> Orthophosphate + 5-O-(1-Carboxyvinyl)-3-phosphoshikimate (R03460, EC 2.5.1.19). Catalysed by cyclohexadieny/prephenate dehydrogenase / 3-phosphoshikimate 1-carboxyvinyltransferase: HZS52_17750.
Step 7: 5-O-(1-Carboxyvinyl)-3-phosphoshikimate <=> Chorismate. 5-O-(1-Carboxyvinyl)-3-phosphoshikimate <=> Chorismate + Orthophosphate (R01714, EC 4.2.3.5). Catalysed by chorismate synthase: aroC (HZS52_13405).

Reaction sequence 7:
Step 1: Chorismate <=> Anthranilate. Chorismate + Ammonia <=> Anthranilate + Pyruvate + H2O (R00985, EC 4.1.3.27). Catalysed by anthranilate synthase component I: HZS52_18700; anthranilate synthase component II: HZS52_13630, HZS52_18705. Alternatively: Chorismate + L-Glutamine <=> Anthranilate + Pyruvate + L-Glutamate (R00986, EC 4.1.3.27). Catalysed by anthranilate synthase component I: HZS52_18700; anthranilate synthase component II: HZS52_13630, HZS52_18705.
Step 2: Anthranilate <=> N-(5-Phospho-D-ribosyl)anthranilate. N-(5-Phospho-D-ribosyl)anthranilate + Diphosphate <=> Anthranilate + 5-Phospho-alpha-D-ribose 1-diphosphate (R01073, EC 2.4.2.18). Catalysed by anthranilate phosphoribosyltransferase: trpD (HZS52_13635).
Step 3: N-(5-Phospho-D-ribosyl)anthranilate <=> 1-(2-Carboxyphenylamino)-1-deoxy-D-ribulose 5-phosphate (R03509, EC 5.3.1.24). Catalysed by phosphoribosylanthranilate isomerase: HZS52_15620.
Step 4: 1-(2-Carboxyphenylamino)-1-deoxy-D-ribulose 5-phosphate <=> Indoleglycerol phosphate. 1-(2-Carboxyphenylamino)-1-deoxy-D-ribulose 5-phosphate <=> Indoleglycerol phosphate + CO2 + H2O (R03508, EC 4.1.1.48). Catalysed by indole-3-glycerol phosphate synthase: trpC (HZS52_13640).
Step 5: Indoleglycerol phosphate <=> L-Tryptophan. L-Serine + Indoleglycerol phosphate <=> L-Tryptophan + D-Glyceraldehyde 3-phosphate + H2O (R02722, EC 4.2.1.20). Catalysed by tryptophan synthase alpha chain: HZS52_12495, HZS52_15630; tryptophan synthase beta chain: trpB (HZS52_12490), trpB (HZS52_15625).

Reaction sequence 8:
Step 1: Acetyl-CoA + Oxaloacetate <=> Citrate. Citrate + CoA <=> Acetyl-CoA + H2O + Oxaloacetate (R00351, EC 2.3.3.1, 2.3.3.5). Catalysed by citrate synthase: gltA (HZS52_21995); 2-methylcitrate synthase: prpC (HZS52_13810).
Step 2: Citrate <=> cis-Aconitate. Citrate <=> cis-Aconitate + H2O (R01325, EC 4.2.1.3). Catalysed by aconitate hydratase: acnA (HZS52_09590); aconitate hydratase 2 / 2-methylisocitrate dehydratase: acnB (HZS52_15905).
Step 3: cis-Aconitate <=> Isocitrate. Isocitrate <=> cis-Aconitate + H2O (R01900, EC 4.2.1.3). Catalysed by aconitate hydratase: acnA; aconitate hydratase 2 / 2-methylisocitrate dehydratase: acnB.
Step 4: Isocitrate <=> Glyoxylate. Isocitrate <=> Succinate + Glyoxylate (R00479, EC 4.1.3.1). Catalysed by isocitrate/methylisocitrate lyase: HZS52_21765.
Step 5: Acetyl-CoA + Glyoxylate <=> (S)-Malate. (S)-Malate + CoA <=> Acetyl-CoA + H2O + Glyoxylate (R00472, EC 2.3.3.9). Catalysed by malate synthase: HZS52_05905.
Step 6: (S)-Malate <=> Oxaloacetate. (S)-Malate + NAD+ <=> Oxaloacetate + NADH + H+ (R00342, EC 1.1.1.37). Catalysed by malate dehydrogenase: HZS52_20680.

Reaction sequence 9:
Step 1: L-Aspartate <=> 4-Phospho-L-aspartate. ATP + L-Aspartate <=> ADP + 4-Phospho-L-aspartate (R00480, EC 2.7.2.4). Catalysed by aspartate kinase: HZS52_00320.
Step 2: 4-Phospho-L-aspartate <=> L-Aspartate 4-semialdehyde. L-Aspartate 4-semialdehyde + Orthophosphate + NADP+ <=> 4-Phospho-L-aspartate + NADPH + H+ (R02291, EC 1.2.1.11). Catalysed by aspartate-semialdehyde dehydrogenase: asd (HZS52_15605).
Step 3: L-Aspartate 4-semialdehyde <=> L-Homoserine. L-Homoserine + NAD+ <=> L-Aspartate 4-semialdehyde + NADH + H+ (R01773, EC 1.1.1.3). Catalysed by homoserine dehydrogenase: HZS52_01650. Alternatively: L-Homoserine + NADP+ <=> L-Aspartate 4-semialdehyde + NADPH + H+ (R01775, EC 1.1.1.3). Catalysed by homoserine dehydrogenase: HZS52_01650.
Step 4: L-Homoserine <=> O-Phospho-L-homoserine. ATP + L-Homoserine <=> ADP + O-Phospho-L-homoserine (R01771, EC 2.7.1.39). Catalysed by homoserine kinase type II: HZS52_09855.
Step 5: O-Phospho-L-homoserine <=> L-Threonine. O-Phospho-L-homoserine + H2O <=> L-Threonine + Orthophosphate (R01466, EC 4.2.3.1). Catalysed by threonine synthase: HZS52_01645.

Reaction sequence 10:
Step 1: L-Valine <=> 3-Methyl-2-oxobutanoic acid. Reaction R01214 (HZS52_00670, HZS52_01210, HZS52_02460), as in step 5 of reaction sequence 1.
Step 2: 3-Methyl-2-oxobutanoic acid <=> 2-Dehydropantoate. 5,10-Methylenetetrahydrofolate + 3-Methyl-2-oxobutanoic acid + H2O <=> Tetrahydrofolate + 2-Dehydropantoate (R01226, EC 2.1.2.11). Catalysed by 3-methyl-2-oxobutanoate hydroxymethyltransferase: panB (HZS52_02420).
Step 3: 2-Dehydropantoate <=> (R)-Pantoate. (R)-Pantoate + NADP+ <=> 2-Dehydropantoate + NADPH + H+ (R02472, EC 1.1.1.169). Catalysed by 2-dehydropantoate 2-reductase: HZS52_05335, HZS52_18575.
Step 4: New starting compound: L-Aspartate <=> beta-Alanine. L-Aspartate <=> beta-Alanine + CO2 (R00489, EC 4.1.1.11). Catalysed by aspartate 1-decarboxylase: HZS52_02430.
Step 5: (R)-Pantoate + beta-Alanine <=> Pantothenate. ATP + (R)-Pantoate + beta-Alanine <=> AMP + Diphosphate + Pantothenate (R02473, EC 6.3.2.1). Catalysed by pantoate--beta-alanine ligase: HZS52_02425.

Reaction sequence 11:
Step 1: 3-Methyl-2-oxobutanoic acid + Acetyl-CoA <=> alpha-Isopropylmalate. alpha-Isopropylmalate + CoA <=> Acetyl-CoA + 3-Methyl-2-oxobutanoic acid + H2O (R01213, EC 2.3.3.13). Catalysed by 2-isopropylmalate synthase: HZS52_11085, leuA (HZS52_19665).
Step 2: alpha-Isopropylmalate <=> (2R,3S)-3-Isopropylmalate. alpha-Isopropylmalate <=> 2-Isopropylmaleate + H2O (R03968, EC 4.2.1.33). Catalysed by 3-isopropylmalate/(R)-2-methylmalate dehydratase large subunit: leuC (HZS52_01070), leuC (HZS52_15590); 3-isopropylmalate/(R)-2-methylmalate dehydratase small subunit: leuD (HZS52_01065), leuD (HZS52_15595). Then: (2R,3S)-3-Isopropylmalate <=> 2-Isopropylmaleate + H2O (R04001, EC 4.2.1.33). Catalysed by 3-isopropylmalate/(R)-2-methylmalate dehydratase large subunit: leuC; 3-isopropylmalate/(R)-2-methylmalate dehydratase small subunit: leuD.
Step 3: (2R,3S)-3-Isopropylmalate => 4-Methyl-2-oxopentanoate. (2R,3S)-3-Isopropylmalate + NAD+ <=> (2S)-2-Isopropyl-3-oxosuccinate + NADH + H+ (R04426, EC 1.1.1.85). Catalysed by 3-isopropylmalate dehydrogenase: leuB (HZS52_15600). Then: 4-Methyl-2-oxopentanoate + CO2 <=> (2S)-2-Isopropyl-3-oxosuccinate (R01652). Non-enzymatic.

Reaction sequence 12:
Step 1: D-Glucose 1-phosphate <=> dTDP-glucose. dTTP + D-Glucose 1-phosphate <=> Diphosphate + dTDP-glucose (R02328, EC 2.7.7.24). Catalysed by glucose-1-phosphate thymidylyltransferase: rfbA (HZS52_20540).
Step 2: dTDP-glucose <=> dTDP-4-oxo-6-deoxy-D-glucose. dTDP-glucose <=> dTDP-4-oxo-6-deoxy-D-glucose + H2O (R06513, EC 4.2.1.46). Catalysed by dTDP-glucose 4,6-dehydratase: HZS52_20555.
Step 3: dTDP-4-oxo-6-deoxy-D-glucose <=> dTDP-4-dehydro-beta-L-rhamnose (R06514, EC 5.1.3.13). Catalysed by dTDP-4-dehydrorhamnose 3,5-epimerase: rfbC (HZS52_20535), rfbC (HZS52_21910).
Step 4: dTDP-4-dehydro-beta-L-rhamnose <=> dTDP-L-rhamnose. dTDP-L-rhamnose + NADP+ <=> dTDP-4-dehydro-beta-L-rhamnose + NADPH + H+ (R02777, EC 1.1.1.133). Catalysed by dTDP-4-dehydrorhamnose reductase: HZS52_03660, rfbD (HZS52_20545).

Reaction sequence 13 (genes listed for only part of it):
Step 1: D-Glyceraldehyde 3-phosphate + Pyruvate <=> 1-Deoxy-D-xylulose 5-phosphate. Pyruvate + D-Glyceraldehyde 3-phosphate <=> 1-Deoxy-D-xylulose 5-phosphate + CO2 (R05636, EC 2.2.1.7). Catalysed by 1-deoxy-D-xylulose-5-phosphate synthase: dxs (HZS52_06115).
Step 2: 1-Deoxy-D-xylulose 5-phosphate <=> 2-C-Methyl-D-erythritol 4-phosphate. 2-C-Methyl-D-erythritol 4-phosphate + NADP+ <=> 1-Deoxy-D-xylulose 5-phosphate + NADPH + H+ (R05688, EC 1.1.1.267). Catalysed by 1-deoxy-D-xylulose-5-phosphate reductoisomerase: HZS52_01410.
Step 3: 2-C-Methyl-D-erythritol 4-phosphate <=> 4-(Cytidine 5'-diphospho)-2-C-methyl-D-erythritol. 2-C-Methyl-D-erythritol 4-phosphate + CTP <=> 4-(Cytidine 5'-diphospho)-2-C-methyl-D-erythritol + Diphosphate (R05633, EC 2.7.7.60). Catalysed by 2-C-methyl-D-erythritol 4-phosphate cytidylyltransferase: ispD (HZS52_11120).
Step 4: 4-(Cytidine 5'-diphospho)-2-C-methyl-D-erythritol <=> 2-Phospho-4-(cytidine 5'-diphospho)-2-C-methyl-D-erythritol. 4-(Cytidine 5'-diphospho)-2-C-methyl-D-erythritol + ATP <=> 2-Phospho-4-(cytidine 5'-diphospho)-2-C-methyl-D-erythritol + ADP (R05634, EC 2.7.1.148). Catalysed by 4-diphosphocytidyl-2-C-methyl-D-erythritol kinase: ispE (HZS52_12300).
Step 5: 2-Phospho-4-(cytidine 5'-diphospho)-2-C-methyl-D-erythritol <=> 2-C-Methyl-D-erythritol 2,4-cyclodiphosphate. 2-Phospho-4-(cytidine 5'-diphospho)-2-C-methyl-D-erythritol <=> 2-C-Methyl-D-erythritol 2,4-cyclodiphosphate + CMP (R05637, EC 4.6.1.12). Catalysed by 2-C-methyl-D-erythritol 2,4-cyclodiphosphate synthase: ispF (HZS52_11125).
Step 6: 2-C-Methyl-D-erythritol 2,4-cyclodiphosphate <=> 1-Hydroxy-2-methyl-2-butenyl 4-diphosphate. 2-C-Methyl-D-erythritol 2,4-cyclodiphosphate + 2 Reduced ferredoxin <=> 1-Hydroxy-2-methyl-2-butenyl 4-diphosphate + H2O + 2 Oxidized ferredoxin (R08689, EC 1.17.7.1). Catalysed by (E)-4-hydroxy-3-methylbut-2-enyl-diphosphate synthase: ispG (HZS52_00800). Alternatively: 1-Hydroxy-2-methyl-2-butenyl 4-diphosphate + H2O + Oxidized flavodoxin <=> 2-C-Methyl-D-erythritol 2,4-cyclodiphosphate + Reduced flavodoxin (R10859, EC 1.17.7.3). Catalysed by (E)-4-hydroxy-3-methylbut-2-enyl-diphosphate synthase: ispG.
Step 7: 1-Hydroxy-2-methyl-2-butenyl 4-diphosphate <=> Isopentenyl diphosphate. 1-Hydroxy-2-methyl-2-butenyl 4-diphosphate + 2 Reduced ferredoxin + 2 H+ <=> Isopentenyl diphosphate + 2 Oxidized ferredoxin + H2O (R05884, EC 1.17.7.4). Catalysed by 4-hydroxy-3-methylbut-2-en-1-yl diphosphate reductase: ispH (HZS52_09440).
Step 8: Isopentenyl diphosphate <=> Dimethylallyl diphosphate. Reaction R01123.

Reaction sequence 14:
Step 1: L-Aspartate <=> 4-Phospho-L-aspartate. Reaction R00480 (HZS52_00320), as in step 1 of reaction sequence 9.
Step 2: 4-Phospho-L-aspartate <=> L-Aspartate 4-semialdehyde. Reaction R02291 (asd), as in step 2 of reaction sequence 9.
Step 3: L-Aspartate 4-semialdehyde <=> (2S,4S)-4-Hydroxy-2,3,4,5-tetrahydrodipicolinate. L-Aspartate 4-semialdehyde + Pyruvate <=> (2S,4S)-4-Hydroxy-2,3,4,5-tetrahydrodipicolinate + H2O (R10147, EC 4.3.3.7). Catalysed by 4-hydroxy-tetrahydrodipicolinate synthase: HZS52_10290, HZS52_12400, HZS52_13680, HZS52_17660.

The pathway described above: Biosynthesis of secondary metabolites - Vreelandella titanicae
KEGG pathway htt01110
Class: Pathway map
